AGORA2 Escherichia coli KTE99: Phenylpropanoid biosynthesis
Organism: Escherichia coli KTE99
4 reactions and 2 genes.

1. Coniferyl aldehyde:NADP oxidoreductase
   Coniferaldehyde + H2O + NADP+ <-> Ferulate + 2 H+ + NADPH  (cytosol)
   Genes: WP_000173201.1 or WI3_RS17000

2. Coniferyl aldehyde:NAD oxidoreductase
   Coniferaldehyde + H2O + NAD+ <-> Ferulate + 2 H+ + NADH  (cytosol)
   Genes: WP_000173201.1 or WI3_RS17000

3. sinapoyl aldehyde:NADP oxidoreductase
   H2O + NADP+ + Sinapaldehyde <-> 2 H+ + NADPH + Sinapate  (cytosol)
   Genes: WI3_RS17000 or WP_000173201.1

4. sinapoyl aldehyde:NAD oxidoreductase
   H2O + NAD+ + Sinapaldehyde <-> 2 H+ + NADH + Sinapate  (cytosol)
   Genes: WP_000173201.1 or WI3_RS17000

Genes: WP_000173201.1, WI3_RS17000